One subsystem of AGORA2 Clostridioides difficile QCD 23m63, a genome-scale metabolic model of Clostridioides difficile QCD 23m63, version 2.01: 53 reactions and 36 genes.

1. dTDP-4-amino-4,6-dideoxy-D-glucose ammonia-lyase(dTDP-3-oxo-4,6-dideoxy-D-glucose-forming)
   dTDP-4-amino-4,6-dideoxy-D-galactose <-> dTDP-3-oxo-4,6-dideoxy-D-glucose + Ammonium  (cytosol)
   Genes: QAE_RS0202625 or WP_009904819.1 or WP_003417913.1 or QAE_RS0201445

2. R07384
   CMP + 2 proton + Plasmenylethanolamine <-> 1-Alkenyl-2-acylglycerol + CDP-ethanolamine(1-)  (cytosol)
   Genes: QAE_RS0213065 or WP_032510151.1
   MetaNetX MNXR17268

3. CDP-glycerol polyglycerophosphate glycerophosphotransferase
   N-Acetyl-beta-D-mannosaminyl-1,4-N-acetyl-D- glucosaminyldiphosphoundecaprenol + 45 CDPglycerol <-> 45 CMP + 45 proton + Prenol-45n teichoic acid  (cytosol)
   MetaNetX MNXR28650

4. D-alanine-polyphosphoribitol ligase
   45 D-alanine + 45 ATP + Prenol-45n teichoic acid -> 45 AMP + 45 Water + 45 Diphosphate + Prenol-45n teichoic acid-alanine substituted  (cytosol)
   Genes: QAE_RS0214100 and (dltC [WP_003422749.1] or QAE_RS0214095) and QAE_RS0214105 and QAE_RS0214110
   MetaNetX MNXR28649

5. Teichoic acid D-alanine substituted export
   Peptidoglycan polymer (n-1 subunits) + Prenol-45n teichoic acid-alanine substituted <-> glycerol teichoic acid (n=45), linked, D-ala substituted + Undecaprenyl phosphate  (cytosol)
   MetaNetX MNXR28654

6. UDP-N-acetylglucosamine:undecaprenylphosphate N-acetylglucosamine -1-phosphate transferase, EC 2.7.8.33
   UDP-N-acetyl-alpha-D-glucosamine(2-) + Undecaprenyl phosphate -> UMP + Undecaprenyl diphospho N-acetyl-glucosamine  (cytosol)
   MetaNetX MNXR81467

7. Minor teichoic acid synthesis (n=30)
   Water + 30 UDP-N-acetyl-D-galactosamine(2-) + 30 UDPglucose <-> minor teichoic acid (acetylgalactosamine glucose phosphate, n=30) + 30 UDP + 30 UMP  (cytosol)
   MetaNetX MNXR84311

8. teichuronic acid n=45 unlinked GalNAc-GlcA repeated
   45 UDP-N-acetyl-D-galactosamine(2-) + 45 UDP-D-glucuronate <-> 45 proton + teichuronic acid (GlcA + GalNac, 45 repeating unit) + 45 UDP + 45 UMP  (cytosol)
   Genes: unknown genes and (QAE_RS0213720 or QAE_RS0213710) and unknown genes
   MetaNetX MNXR67395

9. phospho-N-acetylmuramoyl-pentapeptide-transferase (gamma-glutamate), EC 2.7.8.13
   UDP-N-acetylmuramoyl-L-alanyl-gamma-D-glutamyl-L-lysyl-D-alanyl-D-alanine + Undecaprenyl phosphate -> Undecaprenyl-diphospho-N-acetylmuramoyl-L-alanyl-gamma-D-glutamyl-L-lysyl-D-alanyl-D-alanine + UMP  (cytosol)
   Genes: WP_032510151.1 or QAE_RS0213065
   MetaNetX MNXR55822

10. UDP-N-acetylglucosamine-N-acetylmuramyl-(pentapeptide)pyrophosphoryl-undecaprenol N-acetylglucosamine transferase, EC 2.4.1.227
   Undecaprenyl-diphospho-N-acetylmuramoyl-L-alanyl-gamma-D-glutamyl-L-lysyl-D-alanyl-D-alanine + UDP-N-acetyl-alpha-D-glucosamine(2-) -> proton + Undecaprenyl-diphospho-N-acetylmuramoyl-(N-acetylglucosamine)-L-alanyl-gamma-D-glutamyl-L-lysyl-D-alanyl-D-alanine + UDP  (cytosol)
   Genes: QAE_RS0213050 or WP_003416073.1
   MetaNetX MNXR55984

11. phospho-N-acetylmuramoyl-pentapeptide-transferase (meso-2,6-diaminopimelate), EC 2.7.8.13
   Undecaprenyl phosphate + UDP-N-acetylmuramoyl-L-alanyl-D-glutamyl-meso-2,6-diaminopimeloyl-D-alanyl-D-alanine -> Undecaprenyl-diphospho-N-acetylmuramoyl-L-alanyl-D-glutamyl-meso-2,6-diaminopimeloyl-D-alanyl-D-alanine + UMP  (cytosol)
   Genes: WP_032510151.1 or QAE_RS0213065
   MetaNetX MNXR4101

12. UDP-N-acetylglucosamine-N-acetylmuramyl-(pentapeptide)pyrophosphoryl-undecaprenol N-acetylglucosamine transferase, EC 2.4.1.227
   UDP-N-acetyl-alpha-D-glucosamine(2-) + Undecaprenyl-diphospho-N-acetylmuramoyl-L-alanyl-D-glutamyl-meso-2,6-diaminopimeloyl-D-alanyl-D-alanine -> proton + Undecaprenyl-diphospho-N-acetylmuramoyl-(N-acetylglucosamine)-L-ala-D-glu-meso-2,6-diaminopimeloyl-D-ala-D-ala + UDP  (cytosol)
   Genes: WP_003416073.1 or QAE_RS0213050
   MetaNetX MNXR55985

13. Peptidoglycan subunit synthesis
   Peptidoglycan polymer (n-1 subunits) + proton + Undecaprenyl-diphospho-N-acetylmuramoyl-(N-acetylglucosamine)-L-ala-D-glu-meso-2,6-diaminopimeloyl-D-ala-D-ala -> Peptidoglycan polymer (n subunits) + Carbon dioxide + Undecaprenyl diphosphate  (cytosol)
   MetaNetX MNXR67415

14. undecaprenyl-diphosphatase, EC 3.6.1.27
   Water + Undecaprenyl diphosphate -> proton + hydrogenphosphate + Undecaprenyl phosphate  (cytosol)
   Genes: WP_021361830.1 or WP_003422604.1 or QAE_RS0214475 or QAE_RS0206530
   MetaNetX MNXR55989

15. Teichoic acid glucose substituted export
   Peptidoglycan polymer (n-1 subunits) + Prenol-45n teichoic acid-glucose substituted <-> glycerol teichoic acid (n=45), linked, glucose substituted + Undecaprenyl phosphate  (cytosol)
   MetaNetX MNXR28653

16. Teichoic acid unsubstituted export
   Peptidoglycan polymer (n-1 subunits) + Prenol-45n teichoic acid <-> glycerol teichoic acid (n=45), linked, unsubstituted + Undecaprenyl phosphate  (cytosol)
   MetaNetX MNXR28652

17. Polyglycerol-phosphate alpha-glucosyltransferase
   Prenol-45n teichoic acid + 45 UDPglucose <-> 45 proton + Prenol-45n teichoic acid-glucose substituted + 45 UDP  (cytosol)
   MetaNetX MNXR80491

18. Ethanolamine ammonia-lyase, EC 4.3.1.7
   Ethanolamine -> Acetaldehyde + Ammonium  (cytosol)
   Genes: QAE_RS0206540 or WP_003419557.1
   Rhea 15316; KEGG R00749; MetaNetX MNXR97968

19. glucosamine-1-phosphate N-acetyltransferase, EC 2.3.1.157
   Acetyl-CoA + D-Glucosamine 1-phosphate -> N-Acetyl-D-glucosamine 1-phosphate + Coenzyme A + proton  (cytosol)
   Genes: 499174.4.2908_5_4.peg
   MetaNetX MNXR2417

20. Hexadecanoyl(palmitoyl)-glycerol-3-phosphate O-acyltransferase
   Glycerol 3-phosphate + fa6coa,Iso-C16:0 CoA Isohexadecanoyl-CoA <-> 1-hexadecanoyl-sn-glycerol 3-phosphate + Coenzyme A  (cytosol)
   Genes: QAE_RS0212950 and QAE_RS0205730
   MetaNetX MNXR80496

21. isoheptadecanoyl-UDP-glucosyltransferase (monoglucosyl)
   1,2-Diisoheptadecanoyl-sn-glycerol + UDPglucose <-> proton + Monoglucosyl-1,2 diisoheptadecanoylglycerol + UDP  (cytosol)
   Genes: QAE_RS0213470
   MetaNetX MNXR80528

22. isoheptadecanoyl-UDP-glucosyltransferase (diglucosyl)
   Monoglucosyl-1,2 diisoheptadecanoylglycerol + UDPglucose <-> Diglucosyl-1,2 diisoheptadecanoylglycerol + proton + UDP  (cytosol)
   Genes: QAE_RS0213470
   MetaNetX MNXR80519

23. isopentadecanoyl-UDP-glucosyltransferase (monoglucosyl)
   1,2-Diisopentadecanoyl-sn-glycerol + UDPglucose <-> proton + Monoglucosyl-1,2 diisopentadecanoylglycerol + UDP  (cytosol)
   Genes: QAE_RS0213470
   MetaNetX MNXR80531

24. isopentadecanoyl-UDP-glucosyltransferase (diglucosyl)
   Monoglucosyl-1,2 diisopentadecanoylglycerol + UDPglucose <-> Diglucosyl-1,2 diisopentadecanoylglycerol + proton + UDP  (cytosol)
   Genes: QAE_RS0213470
   MetaNetX MNXR80522

25. isotetradecanoyl-UDP-glucosyltransferase (monoglucosyl)
   1,2-Diisotetradecanoyl-sn-glycerol + UDPglucose <-> proton + Monoglucosyl-1,2 diisotetradecanoylglycerol + UDP  (cytosol)
   Genes: QAE_RS0213470
   MetaNetX MNXR80530

26. isotetradecanoyl-UDP-glucosyltransferase (diglucosyl)
   Monoglucosyl-1,2 diisotetradecanoylglycerol + UDPglucose <-> Diglucosyl-1,2 diisotetradecanoylglycerol + proton + UDP  (cytosol)
   Genes: QAE_RS0213470
   MetaNetX MNXR80521

27. isohexadecanoyl-UDP-glucosyltransferase (monoglucosyl)
   1,2-Diisohexadecanoyl-sn-glycerol + UDPglucose <-> proton + Monoglucosyl-1,2 diisohexadecanoylglycerol + UDP  (cytosol)
   Genes: QAE_RS0213470
   MetaNetX MNXR80533

28. isohexadecanoyl-UDP-glucosyltransferase (diglucosyl)
   Monoglucosyl-1,2 diisohexadecanoylglycerol + UDPglucose <-> Diglucosyl-1,2 diisohexadecanoylglycerol + proton + UDP  (cytosol)
   Genes: QAE_RS0213470
   MetaNetX MNXR80524

29. Myristoyl-UDP-glucosyltransferase monoglucosyl
   1,2-Diacyl-sn-glycerol (ditetradecanoyl, n-C14:0) + UDPglucose <-> proton + Monoglucosyl-1,2 dimyristoylglycerol + UDP  (cytosol)
   Genes: QAE_RS0213470
   MetaNetX MNXR80526

30. Myristoyl-UDP-glucosyltransferase diglucosyl
   Monoglucosyl-1,2 dimyristoylglycerol + UDPglucose <-> Diglucosyl-1,2 dimyristoylglycerol + proton + UDP  (cytosol)
   Genes: QAE_RS0213470
   MetaNetX MNXR80517

31. phosphoglucosamine mutase, EC 5.4.2.10
   D-Glucosamine 1-phosphate <-> D-Glucosamine 6-phosphate  (cytosol)
   Genes: 499174.4.3108_3.peg
   MetaNetX MNXR4183

32. Palmitoyl-UDP-glucosyltransferase monoglucosyl
   1,2-Diacyl-sn-glycerol (dihexadecanoyl, n-C16:0) + UDPglucose <-> proton + Monoglucosyl-1,2 dipalmitoylglycerol + UDP  (cytosol)
   Genes: QAE_RS0213470
   MetaNetX MNXR80525

33. Palmitoyl-UDP-glucosyltransferase diglucosyl
   Monoglucosyl-1,2 dipalmitoylglycerol + UDPglucose <-> Diglucosyl-1,2 dipalmitoylglycerol + proton + UDP  (cytosol)
   Genes: QAE_RS0213470
   MetaNetX MNXR80516

34. Stearoyl-glycerol-3-phosphate O-acyltransferase
   Glycerol 3-phosphate + Stearoyl-CoA (n-C18:0CoA) -> 1-octadecanoyl-sn-glycerol 3-phosphate + Coenzyme A  (cytosol)
   Genes: QAE_RS0205730 and QAE_RS0212950
   MetaNetX MNXR92341

35. Stearoyl-UDP-glucosyltransferase monoglucosyl
   1,2-Diacyl-sn-glycerol (dioctadecanoyl, n-C18:0) + UDPglucose -> proton + Monoglucosyl-1,2 distearoylglycerol + UDP  (cytosol)
   Genes: QAE_RS0213470
   MetaNetX MNXR94335

36. Stearoyl-UDP-glucosyltransferase diglucosyl
   Monoglucosyl-1,2 distearoylglycerol + UDPglucose -> Diglucosyl-1,2 distearoylglycerol + proton + UDP  (cytosol)
   Genes: QAE_RS0213470
   MetaNetX MNXR80518

37. Tetradecanoyl-CoA(myristoyl)-glycerol-3-phosphate O-acyltransferase
   Glycerol 3-phosphate + Tetradecanoyl-CoA (n-C14:0CoA) <-> 1-tetradecanoyl-sn-glycerol 3-phosphate + Coenzyme A  (cytosol)
   Genes: QAE_RS0212950 and QAE_RS0205730
   MetaNetX MNXR28660

38. DTDP-4-Dehydrorhamnose 3, 5-Epimerase, EC 5.1.3.13
   dTDP-4-dehydro-6-deoxy-alpha-D-glucose(2-) -> dTDP-4-dehydro-6-deoxy-L-mannose(2-)  (cytosol)
   Genes: WP_003420982.1 or QAE_RS0201340
   MetaNetX MNXR74752

39. Myristoyl-lipoteichoic acid synthesis n=24 unlinked D-alanine substituted
   24 D-alanine + 24 ATP + Myristoyllipoteichoic acid (n=24), linked, unsubstituted -> 24 AMP + 24 Water + Myristoyllipoteichoic acid (n=24), linked, D-alanine substituted + 24 Diphosphate  (cytosol)
   Genes: QAE_RS0214110
   MetaNetX MNXR94336

40. Palmitoyl-lipoteichoic acid synthesis n=24 unlinked D-alanine substituted
   24 D-alanine + 24 ATP + Palmitoyllipoteichoic acid (n=24), linked, unsubstituted -> 24 AMP + 24 Water + Palmitoyllipoteichoic acid (n=24), linked, D-alanine substituted + 24 Diphosphate  (cytosol)
   Genes: QAE_RS0214110
   MetaNetX MNXR28773

41. Stearoyl-lipoteichoic acid synthesis n=24 unlinked D-alanine substituted
   24 D-alanine + 24 ATP + Stearoyllipoteichoic acid (n=24), linked, unsubstituted -> 24 AMP + 24 Water + 24 Diphosphate + Stearoyllipoteichoic acid (n=24), linked, D-alanine substituted  (cytosol)
   Genes: QAE_RS0214110
   MetaNetX MNXR28775

42. Anteisopentadecanoyl-lipoteichoic acid synthesis n=24 unlinked D-alanine substituted
   Anteisopentadecanoyllipoteichoic acid (n=24), linked, unsubstituted + 24 D-alanine + 24 ATP -> Anteisopentadecanoyllipoteichoic acid (n=24), linked, D-alanine substituted + 24 AMP + 24 Water + 24 Diphosphate  (cytosol)
   Genes: QAE_RS0214110
   MetaNetX MNXR80543

43. Anteisoheptadecanoyl-lipoteichoic acid synthesis n=24 unlinked D-alanine substituted
   Anteisoheptadecanoyllipoteichoic acid (n=24), linked, unsubstituted + 24 D-alanine + 24 ATP -> Anteisoheptadecanoyllipoteichoic acid (n=24), linked, D-alanine substituted + 24 AMP + 24 Water + 24 Diphosphate  (cytosol)
   Genes: QAE_RS0214110
   MetaNetX MNXR28777

44. Isotetradecanoyl-lipoteichoic acid synthesis n=24 unlinked D-alanine substituted
   24 D-alanine + 24 ATP + Isotetradecanoyllipoteichoic acid (n=24), linked, unsubstituted -> 24 AMP + 24 Water + Isotetradecanoyllipoteichoic acid (n=24), linked, D-alanine substituted + 24 Diphosphate  (cytosol)
   Genes: QAE_RS0214110
   MetaNetX MNXR28778

45. Isopentadecanoyl-lipoteichoic acid synthesis n=24 unlinked D-alanine substituted
   24 D-alanine + 24 ATP + Isopentadecanoyllipoteichoic acid (n=24), linked, unsubstituted -> 24 AMP + 24 Water + Isopentadecanoyllipoteichoic acid (n=24), linked, D-alanine substituted + 24 Diphosphate  (cytosol)
   Genes: QAE_RS0214110
   MetaNetX MNXR28779

46. Isohexadecanoyl-lipoteichoic acid synthesis n=24 unlinked D-alanine substituted
   24 D-alanine + 24 ATP + Isohexadecanoyllipoteichoic acid (n=24), linked, unsubstituted -> 24 AMP + 24 Water + Isohexadecanoyllipoteichoic acid (n=24), linked, D-alanine substituted + 24 Diphosphate  (cytosol)
   Genes: QAE_RS0214110
   MetaNetX MNXR28781

47. Isoheptadecanoyl-lipoteichoic acid synthesis n=24 unlinked D-alanine substituted
   24 D-alanine + 24 ATP + Isoheptadecanoyllipoteichoic acid (n=24), linked, unsubstituted -> 24 AMP + 24 Water + Isoheptadecanoyllipoteichoic acid (n=24), linked, D-alanine substituted + 24 Diphosphate  (cytosol)
   Genes: QAE_RS0214110
   MetaNetX MNXR28776

48. UDP-N-acetylenolpyruvoylglucosamine reductase, EC 1.1.1.158
   proton + Nicotinamide adenine dinucleotide phosphate - reduced + UDP-N-acetyl-3-O-(1-carboxyvinyl)-D-glucosamine -> Nicotinamide adenine dinucleotide phosphate + UDP-N-acetylmuramate  (cytosol)
   Genes: WP_009906469.1 or QAE_RS0216710
   MetaNetX MNXR55988

49. UDP-N-acetylmuramoyl-L-alanine synthetase, EC 6.3.2.8
   L-alanine + ATP + UDP-N-acetylmuramate -> ADP + proton + hydrogenphosphate + UDP-N-acetylmuramoyl-L-alanine  (cytosol)
   Genes: QAE_RS0217310
   MetaNetX MNXR55986

50. UDP-N-acetylmuramoyl-L-alanyl-D-glutamate synthetase, EC 6.3.2.9
   ATP + D-Glutamate + UDP-N-acetylmuramoyl-L-alanine -> ADP + proton + hydrogenphosphate + UDP-N-acetylmuramoyl-L-alanyl-D-glutamate  (cytosol)
   Genes: WP_003416070.1 or QAE_RS0213060
   MetaNetX MNXR5205

51. UDP-N-acetylmuramoyl-L-alanyl-D-glutamyl-meso-2,6-diaminopimelate synthetase, EC 6.3.2.13
   meso-2,6-Diaminoheptanedioate + ATP + UDP-N-acetylmuramoyl-L-alanyl-D-glutamate -> ADP + proton + hydrogenphosphate + UDP-N-acetylmuramoyl-L-alanyl-D-gamma-glutamyl-meso-2,6-diaminopimelate  (cytosol)
   Genes: QAE_RS0213115
   MetaNetX MNXR5186

52. UDP-N-acetylmuramoyl-L-alanyl-D-glutamyl-meso-2,6-diaminopimeloyl-D-alanyl-D-alanine synthetase, EC 6.3.2.15
   D-Alanyl-D-alanine + ATP + UDP-N-acetylmuramoyl-L-alanyl-D-gamma-glutamyl-meso-2,6-diaminopimelate -> ADP + proton + hydrogenphosphate + UDP-N-acetylmuramoyl-L-alanyl-D-glutamyl-meso-2,6-diaminopimeloyl-D-alanyl-D-alanine  (cytosol)
   MetaNetX MNXR5251

53. Undecaprenyl diphosphate synthase, EC 2.5.1.31
   Farnesyl diphosphate + 8 Isopentenyl diphosphate -> 8 Diphosphate + Undecaprenyl diphosphate  (cytosol)
   Genes: QAE_RS0213655 or QAE_RS0210485
   MetaNetX MNXR55990

Subsystem: Cell wall biosynthesis